Path2Models BMID000000142532: Phenylalanine, tyrosine and tryptophan biosynthesis
Organism: Desulfobacula toluolica (strain DSM 7467 / Tol2)
29 reactions and 21 genes.
The model assigns no subsystems; reactions are grouped by the KEGG pathway of their KEGG reaction, so a group may be only a fragment of its pathway. Arrows are two-way because the pipeline did not curate directions.

reaction | equation | compartment | EC | gene rule | PMID
L-serine hydro-lyase [adding 1-C-(indol-3-yl)glycerol 3-phosphate; L-tryptophan and glyceraldehyde-3-phosphate-forming] | H2O + D-glyceraldehyde 3-phosphate + L-tryptophan zwitterion <=> L-serine + (1S,2R)-1-C-(indol-3-yl)glycerol 3-phosphate(2-) | intracellular | 4.2.1.20 | TOL2_C03360 or TOL2_C41270 or TOL2_C41280 | -
(1S,2R)-1-C-(indol-3-yl)glycerol 3-phosphate D-glyceraldehyde-3-phosphate-lyase | indole + D-glyceraldehyde 3-phosphate <=> (1S,2R)-1-C-(indol-3-yl)glycerol 3-phosphate(2-) | intracellular | 4.1.2.8, 4.2.1.20 | TOL2_C41280 | -
1-(2-Carboxyphenylamino)-1-deoxy-D-ribulose-5-phosphate carboxy-lyase(cyclizing) | H(+) + 1-(2-carboxylatophenylamino)-1-deoxy-D-ribulose 5-phosphate(3-) <=> CO(2) + H2O + (1S,2R)-1-C-(indol-3-yl)glycerol 3-phosphate(2-) | intracellular | 4.1.1.48 | TOL2_C22530 | -
prephenate hydro-lyase (decarboxylating; phenylpyruvate-forming) | H(+) + prephenate <=> CO(2) + H2O + keto-phenylpyruvate | intracellular | 1.3.1.12, 4.2.1.51, 4.2.1.91 | TOL2_C19950 | -
L-arogenate hydro-lyase (decarboxylating; L-phenylalanine-forming) | H(+) + L-arogenate(1-) <=> CO(2) + H2O + L-phenylalanine | intracellular | 4.2.1.51, 4.2.1.91 | TOL2_C19950 | -
Prephenate:NAD+ oxidoreductase(decarboxylating) | prephenate + NAD(+) <=> NADH(2-) + CO(2) + 3-(4-hydroxyphenyl)pyruvate | intracellular | 1.3.1.12, 1.3.1.43, 1.3.1.52 | TOL2_C08970 | -
L-tyrosine:2-oxoglutarate aminotransferase | 2-oxoglutarate + L-tyrosine zwitterion <=> 3-(4-hydroxyphenyl)pyruvate + L-glutamate | intracellular | 2.6.1.1, 2.6.1.5, 2.6.1.57, 2.6.1.9 | TOL2_C15100 or TOL2_C31430 | -
Prephenate:NADP+ oxidoreductase(decarboxylating) | CO(2) + 3-(4-hydroxyphenyl)pyruvate + NADPH <=> NADP(+) + prephenate | intracellular | 1.3.1.13, 1.3.1.43 | TOL2_C08970 | -
Shikimate:NADP+ 3-oxidoreductase | H(+) + NADPH + 3-Dehydroshikimate <=> NADP(+) + shikimate | intracellular | 1.1.1.25, 1.1.1.282 | TOL2_C19940 | -
ATP:shikimate 3-phosphotransferase | H(+) + 3-phosphoshikimate + ADP <=> ATP + shikimate | intracellular | 2.7.1.71 | TOL2_C19920 | -
Shikimate:pyrroloquinoline-quinone 3-oxidoreductase | 3-Dehydroshikimate + pyrroloquinoline quinol(3-) <=> pyrroloquinoline quinone + shikimate | intracellular | 1.1.5.8, 1.1.99.25 | TOL2_C19940 | -
shikimate:NAD+ 3-oxidoreductase | H(+) + NADH(2-) + 3-Dehydroshikimate <=> shikimate + NAD(+) | intracellular | 1.1.1.-, 1.1.1.25, 1.1.1.282 | TOL2_C19940 | -
L-phenylalanine:NAD+ oxidoreductase (deaminating) | H2O + NAD(+) + L-phenylalanine <=> H(+) + NADH(2-) + NH4(+) + keto-phenylpyruvate | intracellular | 1.4.1.20, 1.4.1.9 | TOL2_C15100 or TOL2_C31430 | -
chorismate pyruvate-lyase (amino-accepting; anthranilate-forming) | H(+) + anthranilate + H2O + pyruvate <=> NH4(+) + chorismate(2-) | intracellular | 4.1.3.27 | TOL2_C22500 or TOL2_C22510 | -
5-O-(1-Carboxyvinyl)-3-phosphoshikimate phosphate-lyase (chorismate-forming) | chorismate(2-) + phosphate <=> 5-O-(1-carboxylatovinyl)-3-phosphonatoshikimate | intracellular | 4.2.3.5 | TOL2_C19910 | -
Phosphoenolpyruvate:3-phosphoshikimate 5-O-(1-carboxyvinyl)-transferase | 3-phosphoshikimate + phosphoenolpyruvate <=> 5-O-(1-carboxylatovinyl)-3-phosphonatoshikimate + phosphate | intracellular | 2.5.1.19 | TOL2_C19930 | -
Chorismate pyruvate-lyase (amino-accepting) | H(+) + anthranilate + pyruvate + L-glutamate <=> chorismate(2-) + L-glutamine zwitterion | intracellular | 4.1.3.27 | TOL2_C22500 or TOL2_C22510 | -
Chorismate pyruvatemutase | chorismate(2-) <=> prephenate | intracellular | 5.4.99.5 | TOL2_C08970 or TOL2_C19950 | -
L-Phenylalanine:oxygen oxidoreductase (deaminating) | H2O + dioxygen + L-phenylalanine <=> NH4(+) + keto-phenylpyruvate + hydrogen peroxide | intracellular | 1.4.3.2 | TOL2_C15100 or TOL2_C31430 | -
L-Tyrosine:oxygen oxidoreductase (deaminating) | H(+) + H2O + dioxygen + L-tyrosine zwitterion <=> H(+) + NH4(+) + 3-(4-hydroxyphenyl)pyruvate + hydrogen peroxide | intracellular | 1.4.3.2 | TOL2_C15100 or TOL2_C31430 | -
L-tyrosine:pyruvate aminotransferase | pyruvate + L-tyrosine zwitterion <=> 3-(4-hydroxyphenyl)pyruvate + L-alanine zwitterion | intracellular | 2.6.1.58 | TOL2_C15100 or TOL2_C31430 | -
L-phenylalanine:pyruvate aminotransferase | pyruvate + L-phenylalanine <=> keto-phenylpyruvate + L-alanine zwitterion | intracellular | 2.6.1.58 | TOL2_C15100 or TOL2_C31430 | -
L-Phenylalanine:2-oxoglutarate aminotransferase | 2-oxoglutarate + L-phenylalanine <=> keto-phenylpyruvate + L-glutamate | intracellular | 2.6.1.1, 2.6.1.24, 2.6.1.42, 2.6.1.5, 2.6.1.57, 2.6.1.58, 2.6.1.60, 2.6.1.7, 2.6.1.9 | TOL2_C31430 or TOL2_C15100 | -
L-serine hydro-lyase (adding indole; L-tryptophan-forming) | H2O + L-tryptophan zwitterion <=> indole + L-serine | intracellular | 4.2.1.122, 4.2.1.20 | TOL2_C03360 or TOL2_C41270 or TOL2_C41280 | -
Phosphoenolpyruvate:D-erythrose-4-phosphate C-(1-carboxyvinyl)transferase (phosphate hydrolysing, 2-carboxy-2-oxoethyl-forming) | H2O + D-erythrose 4-phosphate(2-) + phosphoenolpyruvate <=> 7-phospho-2-dehydro-3-deoxy-D-arabino-heptonate + phosphate | intracellular | 2.5.1.54, 4.1.2.15 | TOL2_C07460 or TOL2_C39070 | -
2-Dehydro-3-deoxy-D-arabino-heptonate 7-phosphate phosphate-lyase (cyclyzing) | (-)-3-dehydroquinate + phosphate <=> 7-phospho-2-dehydro-3-deoxy-D-arabino-heptonate | intracellular | 4.2.3.4, 4.6.1.3 | TOL2_C39060 | -
N-(5-Phospho-D-ribosyl)anthranilate:pyrophosphate phosphoribosyl-transferase | anthranilate + 5-phosphoribosyl diphosphate <=> diphosphate(3-) + N-(5-phosphonato-beta-D-ribosyl)anthranilate | intracellular | 2.4.2.18 | TOL2_C05370 or TOL2_C22520 | -
N-(5-Phospho-beta-D-ribosyl)anthranilate ketol-isomerase | N-(5-phosphonato-beta-D-ribosyl)anthranilate <=> 1-(2-carboxylatophenylamino)-1-deoxy-D-ribulose 5-phosphate(3-) | intracellular | 5.3.1.24 | TOL2_C22540 | -
3-Dehydroquinate hydro-lyase | H2O + 3-Dehydroshikimate <=> (-)-3-dehydroquinate | intracellular | 4.2.1.10 | TOL2_C37150 | -

Genes: TOL2_C03360, TOL2_C41270, TOL2_C41280, TOL2_C15100, TOL2_C31430, TOL2_C07460, TOL2_C39070, TOL2_C19910, TOL2_C22530, TOL2_C22540, TOL2_C05370, TOL2_C22520, TOL2_C22500, TOL2_C22510, TOL2_C08970, TOL2_C19950, TOL2_C19930, TOL2_C19920, TOL2_C19940, TOL2_C37150, TOL2_C39060